One subsystem of AGORA2 Escherichia coli H299, a genome-scale metabolic model of Escherichia coli H299, version 2.01: 1152 reactions (part 3 of 6).

378. Glucuronate transport in via proton symport cerivastatin-M1-glucuronide, periplasmatic
   cerivastatin-M1-glucuronide [periplasm] + proton [periplasm] -> cerivastatin-M1-glucuronide [cytosol] + proton [cytosol]

379. cerivastatin-M23-glucuronide diffusion extracellular to periplasm
   cerivastatin-M23-glucuronide [extracellular space] <-> cerivastatin-M23-glucuronide [periplasm]

380. Glucuronate transport in via proton symport cerivastatin-M23-glucuronide, periplasmatic
   cerivastatin-M23-glucuronide [periplasm] + proton [periplasm] -> cerivastatin-M23-glucuronide [cytosol] + proton [cytosol]

381. Cyanate diffusion extracellular to periplasm
   Cyanate [extracellular space] <-> Cyanate [periplasm]

382. Cyanate transport via proton symport, periplasmatic
   Cyanate [periplasm] + proton [periplasm] -> Cyanate [cytosol] + proton [cytosol]

383. Cytidine diffusion extracellular to periplasm
   Cytidine [extracellular space] <-> Cytidine [periplasm]

384. cytidine transport in via proton symport, periplasmatic
   Cytidine [periplasm] + proton [periplasm] -> Cytidine [cytosol] + proton [cytosol]

385. Cytidine Transport in via Sodium Symport, periplasmatic
   Cytidine [periplasm] + Sodium [periplasm] -> Cytidine [cytosol] + Sodium [cytosol]

386. Deaminated Amiodarone Glucuronide (M14) diffusion extracellular to periplasm
   Deaminated Amiodarone Glucuronide (M14) [extracellular space] <-> Deaminated Amiodarone Glucuronide (M14) [periplasm]

387. Glucuronate transport in via proton symport Deaminated Amiodarone Glucuronide (M14), periplasmatic
   Deaminated Amiodarone Glucuronide (M14) [periplasm] + proton [periplasm] -> Deaminated Amiodarone Glucuronide (M14) [cytosol] + proton [cytosol]

388. beta-glucuronidase reaction product export Deaminated Amiodarone (M5), periplasmatic
   Deaminated Amiodarone (M5) [cytosol] -> Deaminated Amiodarone (M5) [periplasm]

389. Deaminated Amiodarone (M5) diffusion extracellular to periplasm
   Deaminated Amiodarone (M5) [extracellular space] <-> Deaminated Amiodarone (M5) [periplasm]

390. 2-deoxyadenosine diffusion extracellular to periplasm
   2-deoxyadenosine [extracellular space] <-> 2-deoxyadenosine [periplasm]

391. deoxyadenosine transport in via proton symport reversible, periplasmatic
   2-deoxyadenosine [periplasm] + proton [periplasm] <-> 2-deoxyadenosine [cytosol] + proton [cytosol]

392. Diclofenac Acyl Glucuronide diffusion extracellular to periplasm
   Diclofenac Acyl Glucuronide [extracellular space] <-> Diclofenac Acyl Glucuronide [periplasm]

393. Glucuronate transport in via proton symport Diclofenac Acyl Glucuronide, periplasmatic
   Diclofenac Acyl Glucuronide [periplasm] + proton [periplasm] -> Diclofenac Acyl Glucuronide [cytosol] + proton [cytosol]

394. beta-glucuronidase reaction product export Diclofenac, periplasmatic
   Diclofenac [cytosol] -> Diclofenac [periplasm]

395. Diclofenac diffusion extracellular to periplasm
   Diclofenac [extracellular space] <-> Diclofenac [periplasm]

396. deoxycholic acid diffusion extracellular to periplasm
   deoxycholic acid [extracellular space] <-> deoxycholic acid [periplasm]

397. Deoxycytidine diffusion extracellular to periplasm
   Deoxycytidine [extracellular space] <-> Deoxycytidine [periplasm]

398. deoxycytidine transport in via proton symport reversible, periplasmatic
   Deoxycytidine [periplasm] + proton [periplasm] <-> Deoxycytidine [cytosol] + proton [cytosol]

399. Di-N-Desethylamiodarone Glucuronide Conjugate (DDEA_Glc)  diffusion extracellular to periplasm
   Di-N-Desethylamiodarone Glucuronide Conjugate (DDEA_Glc) [extracellular space] <-> Di-N-Desethylamiodarone Glucuronide Conjugate (DDEA_Glc) [periplasm]

400. Glucuronate transport in via proton symport Di-N-Desethylamiodarone Glucuronide Conjugate (DDEA_Glc), periplasmatic
   Di-N-Desethylamiodarone Glucuronide Conjugate (DDEA_Glc) [periplasm] + proton [periplasm] -> Di-N-Desethylamiodarone Glucuronide Conjugate (DDEA_Glc) [cytosol] + proton [cytosol]

401. beta-glucuronidase reaction product export Di-N-Desethylamiodarone (DDEA), periplasmatic
   Di-N-Desethylamiodarone (DDEA) [cytosol] -> Di-N-Desethylamiodarone (DDEA) [periplasm]

402. Di-N-Desethylamiodarone (DDEA)  diffusion extracellular to periplasm
   Di-N-Desethylamiodarone (DDEA) [extracellular space] <-> Di-N-Desethylamiodarone (DDEA) [periplasm]

403. Desmethylastemozole Glucuronide diffusion extracellular to periplasm
   Desmethylastemozole Glucuronide [extracellular space] <-> Desmethylastemozole Glucuronide [periplasm]

404. Glucuronate transport in via proton symport Desmethylastemozole Glucuronide, periplasmatic
   Desmethylastemozole Glucuronide [periplasm] + proton [periplasm] -> Desmethylastemozole Glucuronide [cytosol] + proton [cytosol]

405. beta-glucuronidase reaction product export Desmethylastemizole, periplasmatic
   Desmethylastemizole [cytosol] -> Desmethylastemizole [periplasm]

406. Desmethylastemizole diffusion extracellular to periplasm
   Desmethylastemizole [extracellular space] <-> Desmethylastemizole [periplasm]

407. Gemcitabine diffusion extracellular to periplasm
   Gemcitabine [extracellular space] <-> Gemcitabine [periplasm]

408. Cytidine Deaminase (Gemcitabine), periplasmatic
   Gemcitabine + Water + proton -> 2,2-Difluorodeoxyuridine + Ammonium  (periplasm)

409. 2,2-Difluorodeoxyuridine diffusion extracellular to periplasm
   2,2-Difluorodeoxyuridine [extracellular space] <-> 2,2-Difluorodeoxyuridine [periplasm]

410. glycochenodeoxycholate diffusion extracellular to periplasm
   glycochenodeoxycholate [extracellular space] <-> glycochenodeoxycholate [periplasm]

411. Deoxyguanosine diffusion extracellular to periplasm
   Deoxyguanosine [extracellular space] <-> Deoxyguanosine [periplasm]

412. deoxyguanosine transport in via proton symport, periplasmatic
   Deoxyguanosine [periplasm] + proton [periplasm] -> Deoxyguanosine [cytosol] + proton [cytosol]

413. 2,3-dihydroxicinnamic acid diffusion extracellular to periplasm
   2,3-dihydroxicinnamic acid [extracellular space] <-> 2,3-dihydroxicinnamic acid [periplasm]

414. 2,3-dihydroxicinnamic acid transport in via proton symport reversible, periplasmatic
   2,3-dihydroxicinnamic acid [periplasm] + proton [periplasm] <-> 2,3-dihydroxicinnamic acid [cytosol] + proton [cytosol]

415. 3-(2,3-Dihydroxyphenyl)propanoate diffusion extracellular to periplasm
   3-(2,3-Dihydroxyphenyl)propanoate [extracellular space] <-> 3-(2,3-Dihydroxyphenyl)propanoate [periplasm]

416. 3-(2,3-Dihydroxyphenyl)propanoate transport in via proton symport reversible, periplasmatic
   3-(2,3-Dihydroxyphenyl)propanoate [periplasm] + proton [periplasm] <-> 3-(2,3-Dihydroxyphenyl)propanoate [cytosol] + proton [cytosol]

417. Digoxin 16-Glucuronide diffusion extracellular to periplasm
   Digoxin 16-Glucuronide [extracellular space] <-> Digoxin 16-Glucuronide [periplasm]

418. Glucuronate transport in via proton symport Digoxin 16-Glucuronide, periplasmatic
   Digoxin 16-Glucuronide [periplasm] + proton [periplasm] -> Digoxin 16-Glucuronide [cytosol] + proton [cytosol]

419. beta-glucuronidase reaction product export Digoxin, periplasmatic
   Digoxin [cytosol] -> Digoxin [periplasm]

420. Digoxin diffusion extracellular to periplasm
   Digoxin [extracellular space] <-> Digoxin [periplasm]

421. Deoxyinosine diffusion extracellular to periplasm
   Deoxyinosine [extracellular space] <-> Deoxyinosine [periplasm]

422. deoxyinosine transport in via proton symport, periplasmatic
   Deoxyinosine [periplasm] + proton [periplasm] -> Deoxyinosine [cytosol] + proton [cytosol]

423. Deleobuvir Glucuronide diffusion extracellular to periplasm
   Deleobuvir Glucuronide [extracellular space] <-> Deleobuvir Glucuronide [periplasm]

424. Glucuronate transport in via proton symport Deleobuvir Glucuronide, periplasmatic
   Deleobuvir Glucuronide [periplasm] + proton [periplasm] -> Deleobuvir Glucuronide [cytosol] + proton [cytosol]

425. beta-glucuronidase reaction product export Deleobuvir, periplasmatic
   Deleobuvir [cytosol] -> Deleobuvir [periplasm]

426. Deleobuvir diffusion extracellular to periplasm
   Deleobuvir [extracellular space] <-> Deleobuvir [periplasm]

427. Dimethylamine diffusion extracellular to periplasm
   Dimethylamine [extracellular space] <-> Dimethylamine [periplasm]

428. Dimethylamine transport via proton symport, reversible, periplasmatic
   Dimethylamine [periplasm] + proton [periplasm] <-> Dimethylamine [cytosol] + proton [cytosol]

429. Dimethyl sulfoxide diffusion extracellular to periplasm
   Dimethyl sulfoxide [extracellular space] <-> Dimethyl sulfoxide [periplasm]

430. Dimethyl sulfide diffusion extracellular to periplasm
   Dimethyl sulfide [extracellular space] <-> Dimethyl sulfide [periplasm]

431. beta-glucuronidase reaction product export 5-O-Desmethyl Donepezil, periplasmatic
   5-O-Desmethyl Donepezil [cytosol] -> 5-O-Desmethyl Donepezil [periplasm]

432. 5-O-Desmethyl Donepezil diffusion extracellular to periplasm
   5-O-Desmethyl Donepezil [extracellular space] <-> 5-O-Desmethyl Donepezil [periplasm]

433. beta-glucuronidase reaction product export 6-O-Desmethyldonepezil, periplasmatic
   6-O-Desmethyldonepezil [cytosol] -> 6-O-Desmethyldonepezil [periplasm]

434. 6-O-Desmethyldonepezil diffusion extracellular to periplasm
   6-O-Desmethyldonepezil [extracellular space] <-> 6-O-Desmethyldonepezil [periplasm]

435. Donepezil Metabolite M11 diffusion extracellular to periplasm
   Donepezil Metabolite M11 [extracellular space] <-> Donepezil Metabolite M11 [periplasm]

436. Glucuronate transport in via proton symport Donepezil Metabolite M11, periplasmatic
   Donepezil Metabolite M11 [periplasm] + proton [periplasm] -> Donepezil Metabolite M11 [cytosol] + proton [cytosol]

437. Donepezil Metabolite M12 diffusion extracellular to periplasm
   Donepezil Metabolite M12 [extracellular space] <-> Donepezil Metabolite M12 [periplasm]

438. Glucuronate transport in via proton symport Donepezil Metabolite M12, periplasmatic
   Donepezil Metabolite M12 [periplasm] + proton [periplasm] -> Donepezil Metabolite M12 [cytosol] + proton [cytosol]

439. Donepezil Metabolite M13 diffusion extracellular to periplasm
   Donepezil Metabolite M13 [extracellular space] <-> Donepezil Metabolite M13 [periplasm]

440. Glucuronate transport in via proton symport Donepezil Metabolite M13, periplasmatic
   Donepezil Metabolite M13 [periplasm] + proton [periplasm] -> Donepezil Metabolite M13 [cytosol] + proton [cytosol]

441. Donepezil Metabolite M14 diffusion extracellular to periplasm
   Donepezil Metabolite M14 [extracellular space] <-> Donepezil Metabolite M14 [periplasm]

442. Glucuronate transport in via proton symport Donepezil Metabolite M14, periplasmatic
   Donepezil Metabolite M14 [periplasm] + proton [periplasm] -> Donepezil Metabolite M14 [cytosol] + proton [cytosol]

443. beta-glucuronidase reaction product export Donepezil Metabolite M9, periplasmatic
   Donepezil Metabolite M9 [cytosol] -> Donepezil Metabolite M9 [periplasm]

444. Donepezil Metabolite M9 diffusion extracellular to periplasm
   Donepezil Metabolite M9 [extracellular space] <-> Donepezil Metabolite M9 [periplasm]

445. Etravarine Dihydroxylated Glucuronide diffusion extracellular to periplasm
   Etravarine Dihydroxylated Glucuronide [extracellular space] <-> Etravarine Dihydroxylated Glucuronide [periplasm]

446. Glucuronate transport in via proton symport Etravarine Dihydroxylated Glucuronide, periplasmatic
   Etravarine Dihydroxylated Glucuronide [periplasm] + proton [periplasm] -> Etravarine Dihydroxylated Glucuronide [cytosol] + proton [cytosol]

447. beta-glucuronidase reaction product export Etravarine Dihydroxylated (M4  M5  M6), periplasmatic
   Etravarine Dihydroxylated (M4, M5, M6) [cytosol] -> Etravarine Dihydroxylated (M4, M5, M6) [periplasm]

448. Etravarine Dihydroxylated (M4, M5, M6) diffusion extracellular to periplasm
   Etravarine Dihydroxylated (M4, M5, M6) [extracellular space] <-> Etravarine Dihydroxylated (M4, M5, M6) [periplasm]

449. Dihydroxyvoriconazole Glucuronide diffusion extracellular to periplasm
   Dihydroxyvoriconazole Glucuronide [extracellular space] <-> Dihydroxyvoriconazole Glucuronide [periplasm]

450. Glucuronate transport in via proton symport Dihydroxyvoriconazole Glucuronide, periplasmatic
   Dihydroxyvoriconazole Glucuronide [periplasm] + proton [periplasm] -> Dihydroxyvoriconazole Glucuronide [cytosol] + proton [cytosol]

451. beta-glucuronidase reaction product export Dihydroxyvoriconazole, periplasmatic
   Dihydroxyvoriconazole [cytosol] -> Dihydroxyvoriconazole [periplasm]

452. Dihydroxyvoriconazole diffusion extracellular to periplasm
   Dihydroxyvoriconazole [extracellular space] <-> Dihydroxyvoriconazole [periplasm]

453. 2-deoxy-D-ribose diffusion extracellular to periplasm
   2-deoxy-D-ribose [extracellular space] <-> 2-deoxy-D-ribose [periplasm]

454. Deoxyribose transport via ABC system, periplasmatic
   ATP [cytosol] + 2-deoxy-D-ribose [periplasm] + Water [cytosol] -> ADP [cytosol] + 2-deoxy-D-ribose [cytosol] + proton [cytosol] + hydrogenphosphate [cytosol]

455. Deoxyuridine diffusion extracellular to periplasm
   Deoxyuridine [extracellular space] <-> Deoxyuridine [periplasm]

456. deoxyuridine transport in via proton symport, periplasmatic
   Deoxyuridine [periplasm] + proton [periplasm] -> Deoxyuridine [cytosol] + proton [cytosol]

457. Dextrorphan O-Glucuronide diffusion extracellular to periplasm
   Dextrorphan O-Glucuronide [extracellular space] <-> Dextrorphan O-Glucuronide [periplasm]

458. Glucuronate transport in via proton symport Dextrorphan O-Glucuronide, periplasmatic
   Dextrorphan O-Glucuronide [periplasm] + proton [periplasm] -> Dextrorphan O-Glucuronide [cytosol] + proton [cytosol]

459. beta-glucuronidase reaction product export Dextrorphan, periplasmatic
   Dextrorphan [cytosol] -> Dextrorphan [periplasm]

460. Dextrorphan diffusion extracellular to periplasm
   Dextrorphan [extracellular space] <-> Dextrorphan [periplasm]

461. Efavirenz Glucuronide diffusion extracellular to periplasm
   Efavirenz Glucuronide [extracellular space] <-> Efavirenz Glucuronide [periplasm]

462. Glucuronate transport in via proton symport Efavirenz Glucuronide, periplasmatic
   Efavirenz Glucuronide [periplasm] + proton [periplasm] -> Efavirenz Glucuronide [cytosol] + proton [cytosol]

463. beta-glucuronidase reaction product export Efavirenz, periplasmatic
   Efavirenz [cytosol] -> Efavirenz [periplasm]

464. Efavirenz diffusion extracellular to periplasm
   Efavirenz [extracellular space] <-> Efavirenz [periplasm]

465. Eltrombopag Glucuronide (M2) diffusion extracellular to periplasm
   Eltrombopag Glucuronide (M2) [extracellular space] <-> Eltrombopag Glucuronide (M2) [periplasm]

466. Glucuronate transport in via proton symport Eltrombopag Glucuronide (M2), periplasmatic
   Eltrombopag Glucuronide (M2) [periplasm] + proton [periplasm] -> Eltrombopag Glucuronide (M2) [cytosol] + proton [cytosol]

467. Eltrombopag M3 (Glucuronide Conjugate) diffusion extracellular to periplasm
   Eltrombopag M3 (Glucuronide Conjugate) [extracellular space] <-> Eltrombopag M3 (Glucuronide Conjugate) [periplasm]

468. Glucuronate transport in via proton symport Eltrombopag M3 (Glucuronide Conjugate), periplasmatic
   Eltrombopag M3 (Glucuronide Conjugate) [periplasm] + proton [periplasm] -> Eltrombopag M3 (Glucuronide Conjugate) [cytosol] + proton [cytosol]

469. Eltrombopag M4 (Glucuronide Conjugate) diffusion extracellular to periplasm
   Eltrombopag M4 (Glucuronide Conjugate) [extracellular space] <-> Eltrombopag M4 (Glucuronide Conjugate) [periplasm]

470. Glucuronate transport in via proton symport Eltrombopag M4 (Glucuronide Conjugate), periplasmatic
   Eltrombopag M4 (Glucuronide Conjugate) [periplasm] + proton [periplasm] -> Eltrombopag M4 (Glucuronide Conjugate) [cytosol] + proton [cytosol]

471. beta-glucuronidase reaction product export Eltrombopag, periplasmatic
   Eltrombopag [cytosol] -> Eltrombopag [periplasm]

472. Eltrombopag diffusion extracellular to periplasm
   Eltrombopag [extracellular space] <-> Eltrombopag [periplasm]

473. 17beta-estradiol 3-glucosiduronic acid diffusion extracellular to periplasm
   17beta-estradiol 3-glucosiduronic acid [extracellular space] <-> 17beta-estradiol 3-glucosiduronic acid [periplasm]

474. Glucuronate transport in via proton symport estradiol-17-glucuronide, periplasmatic
   17beta-estradiol 3-glucosiduronic acid [periplasm] + proton [periplasm] -> 17beta-estradiol 3-glucosiduronic acid [cytosol] + proton [cytosol]

475. beta-glucuronidase reaction product export estradiol, periplasmatic
   Estradiol c [cytosol] -> Estradiol c [periplasm]

476. estradiol diffusion extracellular to periplasm
   Estradiol c [extracellular space] <-> Estradiol c [periplasm]

477. 16-Glucuronide-estriol diffusion extracellular to periplasm
   16-Glucuronide-estriol [extracellular space] <-> 16-Glucuronide-estriol [periplasm]

478. Glucuronate transport in via proton symport estriol-16-glucuronide, periplasmatic
   16-Glucuronide-estriol [periplasm] + proton [periplasm] -> 16-Glucuronide-estriol [cytosol] + proton [cytosol]

479. beta-glucuronidase reaction product export estriol, periplasmatic
   Estriol c [cytosol] -> Estriol c [periplasm]

480. estriol diffusion extracellular to periplasm
   Estriol c [extracellular space] <-> Estriol c [periplasm]

481. estrone 3-glucosiduronic acid diffusion extracellular to periplasm
   estrone 3-glucosiduronic acid [extracellular space] <-> estrone 3-glucosiduronic acid [periplasm]

482. Glucuronate transport in via proton symport Estrone-3-glucuronide, periplasmatic
   estrone 3-glucosiduronic acid [periplasm] + proton [periplasm] -> estrone 3-glucosiduronic acid [cytosol] + proton [cytosol]

483. estrone diffusion extracellular to periplasm
   Estrone cytosol [extracellular space] <-> Estrone cytosol [periplasm]

484. beta-glucuronidase reaction product export estrone, periplasmatic
   Estrone cytosol [cytosol] -> Estrone cytosol [periplasm]

485. etha[c] diffusion extracellular to periplasm
   Ethanolamine [extracellular space] <-> Ethanolamine [periplasm]

486. Ethanolamine transport in via proton symport, periplasmatic
   Ethanolamine [periplasm] + proton [periplasm] -> Ethanolamine [cytosol] + proton [cytosol]

487. ethanesulfonate diffusion extracellular to periplasm
   ethanesulfonate [extracellular space] <-> ethanesulfonate [periplasm]

488. ethanesulfonate transport via ABC system, periplasmatic
   ATP [cytosol] + ethanesulfonate [periplasm] + Water [cytosol] -> ADP [cytosol] + ethanesulfonate [cytosol] + proton [cytosol] + hydrogenphosphate [cytosol]

489. ethanol diffusion extracellular to periplasm
   Ethanol [extracellular space] <-> Ethanol [periplasm]

490. ethanol reversible transport via proton symport, periplasmatic
   Ethanol [periplasm] + proton [periplasm] <-> Ethanol [cytosol] + proton [cytosol]

491. Ezetimibe Glucuronide diffusion extracellular to periplasm
   Ezetimibe Glucuronide [extracellular space] <-> Ezetimibe Glucuronide [periplasm]

492. Glucuronate transport in via proton symport Ezetimibe Glucuronide, periplasmatic
   Ezetimibe Glucuronide [periplasm] + proton [periplasm] -> Ezetimibe Glucuronide [cytosol] + proton [cytosol]

493. beta-glucuronidase reaction product export Ezetimibe, periplasmatic
   Ezetimibe [cytosol] -> Ezetimibe [periplasm]

494. Ezetimibe diffusion extracellular to periplasm
   Ezetimibe [extracellular space] <-> Ezetimibe [periplasm]

495. formaldehyde diffusion extracellular to periplasm
   formaldehyde [extracellular space] <-> formaldehyde [periplasm]

496. Free Diffusion, periplasmatic
   formaldehyde [periplasm] <-> formaldehyde [cytosol]

497. 5-Fluorocytosine diffusion extracellular to periplasm
   5-Fluorocytosine [extracellular space] <-> 5-Fluorocytosine [periplasm]

498. 5-fluorocytosine transport via Faciliated Diffusion, periplasmatic
   5-Fluorocytosine [periplasm] <-> 5-Fluorocytosine [cytosol]

499. Fe2+ diffusion extracellular to periplasm
   Fe2+ [extracellular space] <-> Fe2+ [periplasm]

500. iron (II) transport via ABC system, periplasmatic
   ATP [cytosol] + Fe2+ [periplasm] + Water [cytosol] -> ADP [cytosol] + Fe2+ [cytosol] + proton [cytosol] + hydrogenphosphate [cytosol]

501. Fe3+ diffusion extracellular to periplasm
   Fe3+ [extracellular space] <-> Fe3+ [periplasm]

502. iron (III) transport via ABC system, periplasmatic, EC 3.6.3.30
   ATP [cytosol] + Fe3+ [periplasm] + Water [cytosol] -> ADP [cytosol] + Fe3+ [cytosol] + proton [cytosol] + hydrogenphosphate [cytosol]

503. iron III transport, periplasmatic
   Fe3+ [periplasm] -> Fe3+ [cytosol]

504. Ferrichrome diffusion extracellular to periplasm
   Ferrichrome [extracellular space] <-> Ferrichrome [periplasm]

505. Ferrichrome transport via ABC module, periplasmatic, EC 3.6.3.34
   ATP [cytosol] + Ferrichrome [periplasm] + Water [cytosol] -> ADP [cytosol] + Ferrichrome [cytosol] + proton [cytosol] + hydrogenphosphate [cytosol]

506. Folate secretion, periplasmatic
   Folate [cytosol] -> Folate [periplasm]

507. Folate diffusion extracellular to periplasm
   Folate [extracellular space] <-> Folate [periplasm]

508. Formate diffusion extracellular to periplasm
   Formate [extracellular space] <-> Formate [periplasm]

509. formate transport via diffusion, periplasmatic
   Formate [periplasm] <-> Formate [cytosol]

510. D-Fructuronate diffusion extracellular to periplasm
   D-Fructuronate [extracellular space] <-> D-Fructuronate [periplasm]

511. D-fructuronate transport via proton symport, reversible, periplasmatic
   D-Fructuronate [periplasm] + proton [periplasm] <-> D-Fructuronate [cytosol] + proton [cytosol]

512. D-Fructose diffusion extracellular to periplasm
   D-Fructose [extracellular space] <-> D-Fructose [periplasm]

513. D-fructose transport via PEP:Pyr PTS, periplasmatic
   D-Fructose [periplasm] + Phosphoenolpyruvate [cytosol] -> D-Fructose 1-phosphate [cytosol] + Pyruvate [cytosol]

514. L-Fucose 1-phosphate diffusion extracellular to periplasm
   L-Fucose 1-phosphate [extracellular space] <-> L-Fucose 1-phosphate [periplasm]

515. Fucose 1-phosphate transport via phosphate antiport, periplasmatic
   L-Fucose 1-phosphate [periplasm] + 2 hydrogenphosphate [cytosol] <-> L-Fucose 1-phosphate [cytosol] + 2 hydrogenphosphate [periplasm]

516. Fumarate diffusion extracellular to periplasm
   Fumarate [extracellular space] <-> Fumarate [periplasm]

517. Fumarate transport via proton symport (2 H), periplasmatic
   Fumarate [periplasm] + 2 proton [periplasm] -> Fumarate [cytosol] + 2 proton [cytosol]

518. Fumarate transport via diffusion, periplasmatic
   Fumarate [cytosol] <-> Fumarate [periplasm]

519. fumarate irreversible transport via symport, periplasmatic
   Fumarate [periplasm] + proton [periplasm] -> Fumarate [cytosol] + proton [cytosol]

520. fluvstatin-glucuronide diffusion extracellular to periplasm
   fluvstatin-glucuronide [extracellular space] <-> fluvstatin-glucuronide [periplasm]

521. Glucuronate transport in via proton symport fluvstatin-glucuronide, periplasmatic
   fluvstatin-glucuronide [periplasm] + proton [periplasm] -> fluvstatin-glucuronide [cytosol] + proton [cytosol]

522. des-isopropyl-dihydro-fluvastatin-tetranor-glucuronide diffusion extracellular to periplasm
   des-isopropyl-dihydro-fluvastatin-tetranor-glucuronide [extracellular space] <-> des-isopropyl-dihydro-fluvastatin-tetranor-glucuronide [periplasm]

523. Glucuronate transport in via proton symport des-isopropyl-dihydro-fluvastatin-tetranor-glucuronide, periplasmatic
   des-isopropyl-dihydro-fluvastatin-tetranor-glucuronide [periplasm] + proton [periplasm] -> des-isopropyl-dihydro-fluvastatin-tetranor-glucuronide [cytosol] + proton [cytosol]

524. beta-glucuronidase reaction product export des-isopropyl-dihydro-fluvastatin-tetranor, periplasmatic
   des-isopropyl-dihydro-fluvastatin-tetranor [cytosol] -> des-isopropyl-dihydro-fluvastatin-tetranor [periplasm]

525. des-isopropyl-dihydro-fluvastatin-tetranor diffusion extracellular to periplasm
   des-isopropyl-dihydro-fluvastatin-tetranor [extracellular space] <-> des-isopropyl-dihydro-fluvastatin-tetranor [periplasm]

526. beta-glucuronidase reaction product export fluvastatin, periplasmatic
   fluvastatin [cytosol] -> fluvastatin [periplasm]

527. fluvastatin diffusion extracellular to periplasm
   fluvastatin [extracellular space] <-> fluvastatin [periplasm]

528. D-Glucose 6-phosphate diffusion extracellular to periplasm
   D-Glucose 6-phosphate [extracellular space] <-> D-Glucose 6-phosphate [periplasm]

529. Glucose-6-phosphate transport via phosphate antiport, periplasmatic
   D-Glucose 6-phosphate [periplasm] + 2 hydrogenphosphate [cytosol] -> D-Glucose 6-phosphate [cytosol] + 2 hydrogenphosphate [periplasm]

530. D-Galactonate diffusion extracellular to periplasm
   D-Galactonate [extracellular space] <-> D-Galactonate [periplasm]

531. D-galactonate transport via proton symport, reversible, periplasmatic
   D-Galactonate [periplasm] + proton [periplasm] <-> D-Galactonate [cytosol] + proton [cytosol]

532. D-Galactarate diffusion extracellular to periplasm
   D-Galactarate [extracellular space] <-> D-Galactarate [periplasm]

533. galactarate transport in via proton symport, periplasmatic
   D-Galactarate [periplasm] + proton [periplasm] <-> D-Galactarate [cytosol] + proton [cytosol]

534. galactitol diffusion extracellular to periplasm
   galactitol [extracellular space] <-> galactitol [periplasm]

535. Galactitol transport via PEP:Pyr PTS, periplasmatic
   galactitol [periplasm] + Phosphoenolpyruvate [cytosol] -> Galactitol 1-phosphate [cytosol] + Pyruvate [cytosol]

536. galacturonate transport in via proton symport, periplasmatic
   D-Galacturonate [cytosol] + proton [cytosol] <-> D-Galacturonate [periplasm] + proton [periplasm]

537. D-Galacturonate diffusion extracellular to periplasm
   D-Galacturonate [extracellular space] <-> D-Galacturonate [periplasm]

538. D-Galactose diffusion extracellular to periplasm
   D-Galactose [extracellular space] <-> D-Galactose [periplasm]

539. D-galactose transport via ABC system, periplasmatic, EC 3.6.3.17
   ATP [cytosol] + D-Galactose [periplasm] + Water [cytosol] -> ADP [cytosol] + D-Galactose [cytosol] + proton [cytosol] + hydrogenphosphate [cytosol]

540. Galactose Transport (Uniport), periplasmatic
   D-Galactose [periplasm] <-> D-Galactose [cytosol]

541. D-Galactose Transport via Proton Symport, periplasmatic
   D-Galactose [periplasm] + 2 proton [periplasm] -> D-Galactose [cytosol] + 2 proton [cytosol]

542. D-Glucosamine diffusion extracellular to periplasm
   D-Glucosamine [extracellular space] <-> D-Glucosamine [periplasm]

543. D-glucosamine transport via PEP:Pyr PTS, periplasmatic
   D-Glucosamine [periplasm] + Phosphoenolpyruvate [cytosol] -> D-Glucosamine 6-phosphate [cytosol] + Pyruvate [cytosol]

544. gamma-butyrobetaine transport, periplasmatic
   gamma-butyrobetaine [cytosol] -> gamma-butyrobetaine [periplasm]

545. Glycocholate diffusion extracellular to periplasm
   glycocholate [extracellular space] <-> glycocholate [periplasm]

546. glucuronide-conjugate of 3-methoxy-acetaminophen diffusion extracellular to periplasm
   glucuronide-conjugate of 3-methoxy-acetaminophen [extracellular space] <-> glucuronide-conjugate of 3-methoxy-acetaminophen [periplasm]

547. Glucuronate transport in via proton symport glucuronide-conjugate of 3-methoxy-acetaminophen, periplasmatic
   glucuronide-conjugate of 3-methoxy-acetaminophen [periplasm] + proton [periplasm] -> glucuronide-conjugate of 3-methoxy-acetaminophen [cytosol] + proton [cytosol]

548. D-gluconate diffusion extracellular to periplasm
   D-gluconate [extracellular space] <-> D-gluconate [periplasm]

549. D-gluconate transport via proton symport, reversible, periplasmatic
   D-gluconate [periplasm] + proton [periplasm] <-> D-gluconate [cytosol] + proton [cytosol]

550. D-glucarate(2-) diffusion extracellular to periplasm
   D-glucarate(2-) [extracellular space] <-> D-glucarate(2-) [periplasm]

551. glucarate transport in via proton symport, periplasmatic
   D-glucarate(2-) [periplasm] + proton [periplasm] <-> D-glucarate(2-) [cytosol] + proton [cytosol]

552. D-glucuronate diffusion extracellular to periplasm
   D-glucuronate [extracellular space] <-> D-glucuronate [periplasm]

553. glucuronate transport in via proton symport, periplasmatic
   D-glucuronate [periplasm] + proton [periplasm] <-> D-glucuronate [cytosol] + proton [cytosol]

554. D-glucose diffusion extracellular to periplasm
   D-glucose [extracellular space] <-> D-glucose [periplasm]

555. D-glucose transport via ABC system, periplasmatic, EC 3.6.3.17
   ATP [cytosol] + D-glucose [periplasm] + Water [cytosol] -> ADP [cytosol] + D-glucose [cytosol] + proton [cytosol] + hydrogenphosphate [cytosol]

556. D-glucose transport via PEP:Pyr PTS, periplasmatic
   D-glucose [periplasm] + Phosphoenolpyruvate [cytosol] -> D-Glucose 6-phosphate [cytosol] + Pyruvate [cytosol]

557. D-glucose transport in via proton symport, periplasmatic
   D-glucose [periplasm] + proton [periplasm] -> D-glucose [cytosol] + proton [cytosol]

558. L-glutamine diffusion extracellular to periplasm
   L-glutamine [extracellular space] <-> L-glutamine [periplasm]

559. L-glutamine transport via ABC system, periplasmatic, EC 3.6.3.21
   ATP [cytosol] + L-glutamine [periplasm] + Water [cytosol] -> ADP [cytosol] + L-glutamine [cytosol] + proton [cytosol] + hydrogenphosphate [cytosol]

560. L-glutamine reversible transport via proton symport, periplasmatic
   L-glutamine [periplasm] + proton [periplasm] <-> L-glutamine [cytosol] + proton [cytosol]

561. Galantamine Glucuronide diffusion extracellular to periplasm
   Galantamine Glucuronide [extracellular space] <-> Galantamine Glucuronide [periplasm]

562. Glucuronate transport in via proton symport Galantamine Glucuronide, periplasmatic
   Galantamine Glucuronide [periplasm] + proton [periplasm] -> Galantamine Glucuronide [cytosol] + proton [cytosol]

563. beta-glucuronidase reaction product export Galantamine, periplasmatic
   Galantamine [cytosol] -> Galantamine [periplasm]

564. Galantamine diffusion extracellular to periplasm
   Galantamine [extracellular space] <-> Galantamine [periplasm]

565. L-glutamate diffusion extracellular to periplasm
   L-glutamate [extracellular space] <-> L-glutamate [periplasm]

566. L-glutamate transport via ABC system, periplasmatic, EC 3.6.3.21
   ATP [cytosol] + L-glutamate [periplasm] + Water [cytosol] -> ADP [cytosol] + L-glutamate [cytosol] + proton [cytosol] + hydrogenphosphate [cytosol]

567. L-glutamate transport in via proton symport, periplasmatic
   L-glutamate [periplasm] + proton [periplasm] -> L-glutamate [cytosol] + proton [cytosol]

568. Major Facilitator (Mfs) Tcdb:2.A.18.6.3, periplasmatic
   L-glutamate [periplasm] + Sodium [periplasm] -> L-glutamate [cytosol] + Sodium [cytosol]

569. Glycyl-L-asparagine diffusion extracellular to periplasm
   Glycyl-L-asparagine [extracellular space] <-> Glycyl-L-asparagine [periplasm]

570. Glycyl-L-asparagine transport via ABC system, periplasmatic
   ATP [cytosol] + Glycyl-L-asparagine [periplasm] + Water [cytosol] -> ADP [cytosol] + Glycyl-L-asparagine [cytosol] + proton [cytosol] + hydrogenphosphate [cytosol]

571. Glycyl-L-aspartate diffusion extracellular to periplasm
   Glycyl-L-aspartate [extracellular space] <-> Glycyl-L-aspartate [periplasm]

572. Glycyl-L-aspartate transport via ABC system, periplasmatic
   ATP [cytosol] + Glycyl-L-aspartate [periplasm] + Water [cytosol] -> ADP [cytosol] + Glycyl-L-aspartate [cytosol] + proton [cytosol] + hydrogenphosphate [cytosol]

573. glycine betaine diffusion extracellular to periplasm
   glycine betaine [extracellular space] <-> glycine betaine [periplasm]

574. Glycine betaine transport via ABC system, periplasmatic
   ATP [cytosol] + glycine betaine [periplasm] + Water [cytosol] -> ADP [cytosol] + glycine betaine [cytosol] + proton [cytosol] + hydrogenphosphate [cytosol]

Subsystem: Transport, periplasmatic